Phosphatidylcholine Biosynthesis PC(22:0/18:0) (SMP0166616)

Organism: Rattus norvegicus
Category: Metabolite Pathway / Metabolic

Description
Phosphatidylcholines (PC) are a class of phospholipids that incorporate a phosphocholine headgroup into a diacylglycerol backbone. They are the most abundant phospholipid in eukaryotic cell membranes and has both structural and signalling roles. In eukaryotes, there exist two phosphatidylcholine biosynthesis pathways: the Kennedy pathway and the methylation pathway. The Kennedy pathway begins with the direct phosphorylation of free choline into phosphocholine followed by conversion into CDP-choline and subsequently phosphatidylcholine. It is the major synthesis route in animals. The methylation pathway involves the 3 successive methylations of phosphatidylethanolamine to form phosphatidylcholine. The first reaction of the Kennedy pathway involves the cytosol-localized enzyme choline/ethanolamine kinase catalyzing the conversion of choline into phosphocholine. Second, choline-phosphate cytidylyltransferase, localized to the endoplasmic reticulum membrane, catalyzes the conversion of phosphocholine to CDP-choline. Last, choline/ethanolaminephosphotransferase catalyzes phosphatidylcholine biosynthesis from CDP-choline. It requires either magnesium or manganese ions as cofactors. A parallel Kennedy pathway forms phosphatidylethanolamine from ethanolamine - the only difference being a different enzyme, ethanolamine-phosphate cytidylyltransferase, catalyzing the second step. Phosphatidylethanolamine is also synthesized from phosphatidylserine in the mitochondrial membrane by phosphatidylserine decarboxylase. Phosphatidylethanolamine funnels into the methylation pathway in which phosphatidylethanolamine N-methyltransferase (PEMT) then catalyzes three sequential N-methylation steps to convert phosphatidylethanolamine to phosphatidylcholine. PEMT uses S-adenosyl-L-methionine as a methyl donor.

Reactions among these elements
1. Ethanolamine + Adenosine triphosphate => O-Phosphoethanolamine + Adenosine diphosphate + Hydrogen Ion; catalyst: Choline/ethanolamine kinase (Chka)
2. Cytidine triphosphate + O-Phosphoethanolamine => Pyrophosphate + CDP-ethanolamine; catalyst: Ethanolamine-phosphate cytidylyltransferase (Pcyt2)
3. CDP-ethanolamine + DG(22:0/18:0/0:0) => Cytidine monophosphate + PE(22:0/18:0); catalyst: Choline/ethanolaminephosphotransferase
4. S-Adenosylmethionine + PE(22:0/18:0) => S-Adenosylhomocysteine + PE-NMe(22:0/18:0); catalyst: Phosphatidylethanolamine N-methyltransferase
5. PE-NMe(22:0/18:0) + S-Adenosylmethionine => PE-NMe2(22:0/18:0) + S-Adenosylhomocysteine; catalyst: Phosphatidylethanolamine N-methyltransferase
6. S-Adenosylmethionine + PE-NMe2(22:0/18:0) => S-Adenosylhomocysteine + PC(22:0/18:0); catalyst: Phosphatidylethanolamine N-methyltransferase
7. Choline + Adenosine triphosphate => Phosphorylcholine + Adenosine diphosphate; catalyst: Choline/ethanolamine kinase (Chka)
8. Phosphorylcholine + Cytidine triphosphate + Hydrogen Ion => CDP-Choline + Pyrophosphate; catalyst: Choline-phosphate cytidylyltransferase (Pcyt1a)
9. CDP-Choline + DG(22:0/18:0/0:0) => Cytidine monophosphate + Hydrogen Ion + PC(22:0/18:0); catalyst: Choline/ethanolaminephosphotransferase
10. Phosphorylcholine => CDP-Choline; catalyst: Choline-phosphate cytidylyltransferase A (Pcyt2)
11. PS(22:0/18:0) => PE(22:0/18:0) + Carbon dioxide; catalyst: Phosphatidylserine decarboxylase

Proteins
Ethanolamine-phosphate cytidylyltransferase (Pcyt2, Q6AZ30); Ethanolamine-phosphate cytidylyltransferase (Pcyt2, O88637); Phosphatidylethanolamine N-methyltransferase (Pemt, Q08388); Phosphatidylethanolamine N-methyltransferase (Pemt, Q5BK89); Choline-phosphate cytidylyltransferase; Choline/ethanolamine kinase; Choline/EthanolaminePhosphoTransferase

Genes in the diagram
Pcyt1b, Etnk2, Selenoi, Pisd

Metabolites
Adenosine diphosphate; Adenosine triphosphate; Carbon dioxide; CDP-Choline; CDP-ethanolamine; Choline; Cytidine monophosphate; Cytidine triphosphate; DG(22:0/18:0/0:0); Ethanolamine; Hydrogen Ion; O-Phosphoethanolamine; PC(22:0/18:0); PE(22:0/18:0); PE-NMe(22:0/18:0); PE-NMe2(22:0/18:0); Phosphorylcholine; PS(22:0/18:0); Pyrophosphate; S-Adenosylhomocysteine; S-Adenosylmethionine

References
PMID 10493918, PMID 15489334, PMID 22673903, PMID 15057822, PMID 15632090